One subsystem of Enterobacter-Hormaechei (paromita98/RECONSTRUCTION-OF-GENOME-SCALE-METABOLIC-MODEL), a genome-scale metabolic model of Enterobacter hormaechei: 8 reactions and 2 genes.

reaction | equation | compartment | EC | gene rule | PMID
3alpha-Hydroxy-5beta-cholanate:NAD+ oxidoreductase | NAD + Lithocholate <-> H+ + NADH + 3-Oxo-5beta-cholanate | cytosol | 1.1.1.52 | - | -
BAI3OXO-OXRED-RXN | NAD + 3-dehydrocholoyl-CoA -> H+ + NADH + 3-dehydro-delta4-choloyl-CoA | cytosol | 1.3.1.115 | NZ_CP035385_1_4151449_4152996 | -
3,7,12-trioxo-5beta-cholanate dehydrogenase | NAD + Cholate <-> H+ + NADH + (5beta,7alpha,12alpha)-7,12-dihydroxy-3-oxocholan-24-oate | cytosol | 1.1.1.52 | - | -
3-dehydro-bile acid Δ4,6-reductase | H+ + NADH + 12alpha-Hydroxy-3-oxochola-4,6-dienoate -> NAD + 12-alpha-hydroxy-3 oxochol-4-enoate | cytosol | 1.3.1.116 | NZ_CP035385_1_4151446_4153458 | -
3-oxocholoyl-CoA 4-desaturase | NAD + 3-dehydrochenodeoxycholoyl-CoA <-> H+ + NADH + 7alpha-hydroxy-3-oxochol-4-en-24-oyl-CoA | cytosol | 1.3.1.115 | NZ_CP035385_1_4151449_4152996 | -
3alpha-hydroxycholanate dehydrogenase (NAD+) utilizing DCA | NAD + Deoxycholate <-> H+ + NADH + (5beta,12alpha)-12-hydroxy-3-oxocholan-24-oate | cytosol | - | - | -
3-alpha hydroxysteroid dehydrogenase, NAD+ dependent | NAD [cytosol] + Cholate [extracellular space] <-> H+ [cytosol] + NADH [cytosol] + (5beta,7alpha,12alpha)-7,12-dihydroxy-3-oxocholan-24-oate [extracellular space] | several | 1.1.1.52 | - | -
3-dehydro-bile acid Δ4,6-reductase | H+ + NADH + 3-oxochol-4,6-dienoate-c0 -> NAD + 3-oxochol-4-en-24-oate-c0 | cytosol | 1.3.1.116 | NZ_CP035385_1_4151446_4153458 | -

Genes: NZ_CP035385_1_4151449_4152996, NZ_CP035385_1_4151446_4153458

Subsystem: BAI-PWY